Cardiolipin Biosynthesis CL(a-13:0/i-15:0/18:0/i-22:0) (PW595318)

Organism: Bos taurus
Category: Metabolic
Propagated by homology from PW406459

Summary
Cardiolipin (CL) is an important component of the inner mitochondrial membrane where it constitutes about 20% of the total lipid composition. It is essential for the optimal function of numerous enzymes that are involved in mitochondrial energy metabolism (Wikipedia). Cardiolipin biosynthesis occurs mainly in the mitochondria, but there also exists an alternative synthesis route for CDP-diacylglycerol that takes place in the endoplasmic reticulum. This second route may supplement this pathway. All membrane-localized enzymes are coloured dark green in the image. First, dihydroxyacetone phosphate (or glycerone phosphate) from glycolysis is used by the cytosolic enzyme glycerol-3-phosphate dehydrogenase [NAD(+)] to synthesize sn-glycerol 3-phosphate. Second, the mitochondrial outer membrane enzyme glycerol-3-phosphate acyltransferase esterifies an acyl-group to the sn-1 position of sn-glycerol 3-phosphate to form 1-acyl-sn-glycerol 3-phosphate (lysophosphatidic acid or LPA). Third, the enzyme 1-acyl-sn-glycerol-3-phosphate acyltransferase converts LPA into phosphatidic acid (PA or 1,2-diacyl-sn-glycerol 3-phosphate) by esterifying an acyl-group to the sn-2 position of the glycerol backbone. PA is then transferred to the inner mitochondrial membrane to continue cardiolipin synthesis. Fourth, magnesium-dependent phosphatidate cytidylyltransferase catalyzes the conversion of PA into CDP-diacylglycerol. Fifth, CDP-diacylglycerol--glycerol-3-phosphate 3-phosphatidyltransferase synthesizes phosphatidylglycerophosphate (PGP). Sixth, phosphatidylglycerophosphatase and protein-tyrosine phosphatase dephosphorylates PGP to form phosphatidylglycerol (PG). Last, cardiolipin synthase catalyzes the synthesis of cardiolipin by transferring a phosphatidyl group from a second CDP-diacylglycerol to PG. It requires a divalent metal cation cofactor.

Reactions among these elements
1. Dihydroxyacetone phosphate + NADH => Glycerol 3-phosphate + NAD; enzyme: Glycerol-3-phosphate dehydrogenase [NAD(+)], cytoplasmic (GPD1)
2. Anteisotridecanoyl-CoA + Glycerol 3-phosphate => Coenzyme A + LysoPA(a-13:0/0:0); enzyme: Glycerol-3-phosphate acyltransferase
3. LysoPA(a-13:0/0:0) + Isopentadecanoyl-CoA => PA(a-13:0/i-15:0) + Coenzyme A; enzyme: 1-Acyl-sn-glycerol-3-phosphate acyltransferase epsilon
4. Cytidine triphosphate + PA(a-13:0/i-15:0) => Pyrophosphate + CDP-DG(a-13:0/i-15:0); enzyme: Phosphatidate cytidylyltransferase 2
5. CDP-DG(a-13:0/i-15:0) + Glycerol 3-phosphate => PGP(a-13:0/i-15:0) + Cytidine monophosphate; enzyme: CDP-diacylglycerol--glycerol-3-phosphate 3-phosphatidyltransferase, mitochondrial

Proteins
Glycerol-3-phosphate dehydrogenase [NAD(+)], cytoplasmic (GPD1, Q5EA88); Glycerol-3-phosphate dehydrogenase [NAD(+)], cytoplasmic (GPD1, Q2HJE6); Phosphatidate cytidylyltransferase 2 (CDS2, A0JNC1); CDP-diacylglycerol--glycerol-3-phosphate 3-phosphatidyltransferase, mitochondrial (PGS1, Q2KJ28); Glycerol-3-phosphate acyltransferase; 1-Acyl-sn-glycerol-3-phosphate acyltransferase epsilon; Phosphatidylglycerophosphatase and protein-tyrosine phosphatase 1; Cardiolipin synthase

Genes in the diagram
GPAM, AGPAT4, PTPMT1, CRLS1

Metabolites
Anteisotridecanoyl-CoA; CDP-DG(a-13:0/i-15:0); Coenzyme A; Cytidine monophosphate; Cytidine triphosphate; Dihydroxyacetone phosphate; Glycerol 3-phosphate; Hydrogen Ion; Isopentadecanoyl-CoA; LysoPA(a-13:0/0:0); NAD; NADH; PA(a-13:0/i-15:0); PG(16:0/16:0); PGP(a-13:0/i-15:0); Phosphate; Pyrophosphate; Water